Phospholipid Biosynthesis CL(10:0/20:0/20:1(13Z)/20:1(13Z)) (PW757383)

Organism: Escherichia coli
Category: Metabolic

Summary:
Phospholipids are membrane components in E. coli. The major phospholipids of E. coli are phosphatidylethanolamine, phosphatidylglycerol and cardiolipin. All phospholipids contain sn-glycerol-3-phosphate esterified with fatty acids at the sn-1 and sn-2 positions. The reaction starts from a glycerone phosphate (dihydroxyacetone phosphate) produced in glycolysis. The glycerone phosphate is transformed to a sn-glycerol 3-phosphate (glycerol 3 phosphate) by NADPH driven glycerol-3-phosphate dehydrogenase. Sn-glycerol 3-phosphate is transformed to a 1-acyl-sn-glycerol 3-phosphate(1-oleyl-2-lyso-phosphatidate , 1-palmitoylglycerol 3-phosphate , 1-stearoyl-sn-glycerol 3-phosphate). This can be achieve by a sn-glycerol-3-phosphate 1-0-acyltransferase that interacts either with a long-chain acyl-CoA or with an acyl-[acp]. The 1-acyl-sn-glycerol 3-phosphate is transformed into a 1,2-diacyl-sn-glycerol 3-phosphate through a 1-acylglycerol-3-phosphate O-acyltransferase. This compound is then converted into a CPD-diacylglycerol through a CTP (phosphatidate cytididyltransferase. CPD-diacylglycerol can be transformed either to a L-1-phosphatidylserine or a L-1-phosphatidylglycerol-phosphate through a phosphatidylserine synthase or a phosphatidylglycerophosphate synthase respectively. The L-1-phosphatidylserine transforms into L-1-phosphatidylethanolamine through a phosphatidylserine decarboxylase, o the other hand L-1-phosphatidylglycerol-phosphate gets transformed into a L-1-phosphatidyl-glycerol through a phosphatidylglycerophosphatase. These 2 products combines produce a cardiolipin and a ethanolamine. The L-1 phosphatidyl-glycerol can also interact with cardiolipin synthase resulting in a glycerol and a cardiolipin.

References:
PMID 26443744